Tryptophan metabolism in Bartonella bacilliformis
Subsystem of 774.13 (emmamglass/PATHGENN), a genome-scale metabolic model of Bartonella bacilliformis. It holds 4 reactions and 4 genes.
The model file names no subsystems; reactions are grouped by the subsystem or pathway that their identifiers have in BiGG, VMH, KEGG or MetaCyc, so a group may be only a fragment of its pathway.
Gene identifiers with a prefix, such as vei:Veis_0353, appear to be sequence matches in KEGG and can belong to other species.

1. Indole Acetamide Hydrolase (rxn38702_c), EC 3.5.1.4
   Indole-3-acetamide + H2O → Indoleacetate + NH3  (cytosol)
   Genes: vei:Veis_0353 or lagg:B0E33_10030

2. Indole-3-acetaldehyde:NAD+ oxidoreductase (rxn31901_c), EC 1.2.1.3
   Indoleacetaldehyde + H2O + NAD ⇌ NADH + 2 H+ + Indoleacetate  (cytosol)
   Genes: bbk:BARBAKC583_0289

3. 5-Hydroxyindoleacetaldehyde:NAD+ oxidoreductase (rxn33432_c), EC 1.2.1.3
   5-Hydroxyindoleacetaldehyde + H2O + NAD ⇌ 5-Hydroxyindoleacetate + NADH + 2 H+  (cytosol)
   Genes: bbk:BARBAKC583_0289

4. 2-Oxoadipate Dehydrogenase Complex (rxn33618_c), EC 1.2.4.2, 1.8.1.4, 2.3.1.61
   2-Oxoadipate + NAD + CoA ⇌ Glutaryl-CoA + NADH + CO2  (cytosol)
   Genes: bbk:BARBAKC583_0025